Path2Models BMID000000142289: Starch and sucrose metabolism
Organism: Mycoplasma leachii (strain 99/014/6)
10 reactions and 11 genes.
The model assigns no subsystems; reactions are grouped by the KEGG pathway of their KEGG reaction, so a group may be only a fragment of its pathway. Arrows are two-way because the pipeline did not curate directions.

1. alpha-D-Glucose 6-phosphate ketol-isomerase (MNXR35757_i), EC 5.3.1.9
   beta-D-fructofuranose 6-phosphate(2-) <=> alpha-D-glucose 6-phosphate(2-)  (intracellular)
   Genes: MLEA_002790
   KEGG R02740

2. alpha-D-Glucose 1-phosphate 1,6-phosphomutase (MNXR34277_i), EC 5.4.2.10, 5.4.2.2, 5.4.2.5, 5.4.2.6, 5.4.2.8
   alpha-D-glucose 6-phosphate(2-) <=> alpha-D-glucose 1-phosphate(2-)  (intracellular)
   Genes: MLEA_007460
   KEGG R00959

3. UTP:alpha-D-glucose-1-phosphate uridylyltransferase (MNXR37123_i), EC 2.7.7.9
   H(+) + diphosphate(3-) + UDP-D-glucose(2-) <=> H(+) + UTP (3-) + alpha-D-glucose 1-phosphate(2-)  (intracellular)
   Genes: MLEA_000730
   KEGG R00289

4. ATP:alpha-D-glucose 6-phosphotransferase (MNXR14890_i), EC 2.7.1.1, 2.7.1.2
   H(+) + alpha-D-glucose 6-phosphate(2-) + ADP <=> ATP + alpha-D-glucose  (intracellular)
   Genes: MLEA_001020
   KEGG R01786

5. alpha-D-Glucose 6-phosphate phosphohydrolase (MNXR14892_i), EC 3.1.3.9
   H2O + alpha-D-glucose 6-phosphate(2-) <=> phosphate + alpha-D-glucose  (intracellular)
   Genes: MLEA_001020
   KEGG R01788

6. alpha,alpha-Trehalose-6-phosphate phosphoglucohydrolase (MNXR55962_i), EC 3.2.1.122, 3.2.1.93
   H2O + alpha,alpha-trehalose 6-phosphate(2-) <=> D-glucopyranose + beta-D-glucose 6-phosphate(2-)  (intracellular)
   Genes: MLEA_006770
   KEGG R00837, R06113

7. beta-D-Glucose 1-phosphate 1,6-phosphomutase (MNXR6562_i), EC 5.4.2.6
   beta-D-glucose 1-phosphate(2-) <=> beta-D-glucose 6-phosphate(2-)  (intracellular)
   Genes: MLEA_004260
   KEGG R02728

8. Maltose:phosphate 1-beta-D-glucosyltransferase (MNXR14845_i), EC 2.4.1.8
   maltose + phosphate <=> D-glucopyranose + beta-D-glucose 1-phosphate(2-)  (intracellular)
   Genes: MLEA_004350
   KEGG R01555, R06040

9. R02780 (MNXR15148_i), EC 2.7.1.69
   2 H(+) + alpha,alpha-trehalose 6-phosphate(2-) + Protein histidine <=> alpha,alpha-trehalose + Protein N(pi)-phospho-L-histidine  (intracellular)
   Genes: MLEA_001040 or MLEA_004870 or MLEA_006780
   KEGG R02780, R06229

10. Protein-N(pai)-phosphohistidine:sugar N(pai)-phosphotransferase (MNXR15560_i), EC 2.7.1.69
   2 H(+) + maltose 6'-phosphate(2-) + Protein histidine <=> maltose + Protein N(pi)-phospho-L-histidine  (intracellular)
   Genes: MLEA_001040 or MLEA_004870 or MLEA_007870
   KEGG R04111, R06236

Genes: MLEA_002790, MLEA_007460, MLEA_001020, MLEA_000730, MLEA_006770, MLEA_004260, MLEA_004350, MLEA_001040, MLEA_004870, MLEA_006780, MLEA_007870